Enterobacter_cloacae (RamanLab/Metabolic-Modelling-of-the-ISS-Microbiome): One carbon pool by folate
Organism: Enterobacter cloacae
3 reactions and 1 gene.
The model file names no subsystems; reactions are grouped by the subsystem or pathway that their identifiers have in BiGG, VMH, KEGG or MetaCyc, so a group may be only a fragment of its pathway.

- NADP + Tetrahydrofolate ⇌ NADPH + H+ + Dihydrofolate in the cytosol. 5,6,7,8-Tetrahydrofolate:NADP+ oxidoreductase (EC 1.5.1.3), encoded by B1H42_01340.
- NADP + Dihydrofolate ⇌ NADPH + H+ + Folate in the cytosol. Dihydrofolate:NADP+ oxidoreductase (EC 1.5.1.3), encoded by B1H42_01340.
- Tetrahydrofolate + H+ + CO2 + NADPH → H2O + NADP + 10-Formyltetrahydrofolate in the cytosol. 10-formyltetrahydrofolate:NADP+ oxidoreductase (EC 1.5.1.6), no gene assigned.